AGORA2 Escherichia coli KTE83: Glycolysis/gluconeogenesis
Organism: Escherichia coli KTE83
36 reactions and 66 genes.

reaction | equation | compartment | EC | gene rule | PMID
6PHBG: 6-phospho-beta-glucosidase | H2O + Salicin 6-phosphate → 2-(Hydroxymethyl)phenol + D-Glucose 6-phosphate | cytosol | 3.2.1.86 | WP_001513393.1 or WP_000110331.1 or WP_000078760.1 or A1W1_RS05840 | -
G6PI: alpha-D-Glucose 6-phosphate ketol-isomerase | D-Glucose 6-phosphate ⇌ beta-D-glucose 6-phosphate | cytosol | 5.3.1.9 | A1W1_RS24115 or WP_000789993.1 | -
G6PI3: beta-D-Glucose 6-phosphate ketol-isomerase | beta-D-glucose 6-phosphate ⇌ D-Fructose 6-phosphate | cytosol | 5.3.1.9 | WP_000789993.1 or A1W1_RS24115 | -
PFK: Phosphofructokinase | ATP + D-Fructose 6-phosphate → ADP + D-Fructose 1,6-bisphosphate + H+ | cytosol | 2.7.1.11 | 1182689.3.2009_23.peg or 1182689.3.4518_22.peg | -
FBA: Fructose-Bisphosphate Aldolase | D-Fructose 1,6-bisphosphate ⇌ Dihydroxyacetone phosphate + Glyceraldehyde 3-phosphate | cytosol | 4.1.2.13 | 1182689.3.2523_4.peg or 1182689.3.3367_5.peg or 1182689.3.4043_5.peg | -
TPI: Triose-Phosphate Isomerase | Dihydroxyacetone phosphate ⇌ Glyceraldehyde 3-phosphate | cytosol | 5.3.1.1 | 1182689.3.4521_45.peg | -
GAPD: Glyceraldehyde-3-Phosphate Dehydrogenase | Glyceraldehyde 3-phosphate + NAD+ + phosphate ⇌ 3-Phospho-D-glyceroyl phosphate + H+ + NADH | cytosol | 1.2.1.12, 1.2.1.59 | 1182689.3.1655_11.peg | -
ACYP: Acylphosphatase | 3-Phospho-D-glyceroyl phosphate + H2O → 3-Phospho-D-glycerate + H+ + phosphate | cytosol | 3.6.1.7 | A1W1_RS16560 | -
PGK: Phosphoglycerate Kinase | 3-Phospho-D-glycerate + ATP ⇌ 3-Phospho-D-glyceroyl phosphate + ADP | cytosol | 2.7.2.3 | 1182689.3.3368_30.peg | -
DPGM: Diphosphoglyceromutase | 3-Phospho-D-glyceroyl phosphate ⇌ 2,3-bisphosphonato-D-glycerate(5-) + H+ | cytosol | 5.4.2.4 | A1W1_RS10150 or A1W1_RS10200 or WP_001027885.1 | -
PGM: Phosphoglycerate Mutase | D-Glycerate 2-phosphate ⇌ 3-Phospho-D-glycerate | cytosol | 5.4.2.1, 5.4.2.11, 5.4.2.12 | 1182689.3.5075_33.peg or 1182689.3.785_33.peg | -
FBP: Fructose-Bisphosphatase | D-Fructose 1,6-bisphosphate + H2O → D-Fructose 6-phosphate + phosphate | cytosol | 3.1.3.11 | 1182689.3.3378_10.peg or 1182689.3.4527_10.peg or 1182689.3.4836_8.peg | -
PGI: Glucose-6-Phosphate Isomerase | D-Glucose 6-phosphate ⇌ D-Fructose 6-phosphate | cytosol | 5.3.1.9 | 1182689.3.3062_27.peg or 1182689.3.4628_27.peg | -
PGMT: Phosphoglucomutase | D-Glucose 1-phosphate ⇌ D-Glucose 6-phosphate | cytosol | 5.4.2.2, 5.4.2.5, 5.4.2.8 | WP_001295675.1 or A1W1_RS18200 | -
6PHBG2: Salicin 6 phosphate glucohydrolase | H2O + Salicin 6-phosphate → 2-(Hydroxymethyl)phenol + beta-D-glucose 6-phosphate | cytosol | 3.2.1.86 | A1W1_RS06810 or (WP_001513393.1 or WP_000110331.1 or A1W1_RS05840 or WP_000078760.1) or (WP_000078760.1 or A1W1_RS05840 or WP_001513393.1 or WP_000110331.1) | -
AB6PGH: Arbutin 6-phosphate glucohydrolase | Arbutin 6-phosphate + H2O → D-Glucose 6-phosphate + Hydroquinone | cytosol | 3.2.1.86 | WP_001513393.1 or WP_000110331.1 or WP_000078760.1 or A1W1_RS05840 | -
AB6PGH2: Arbutin 6-phosphate glucohydrolase | Arbutin 6-phosphate + H2O → beta-D-glucose 6-phosphate + Hydroquinone | cytosol | 3.2.1.86 | A1W1_RS06810 or (WP_000110331.1 or WP_001513393.1 or A1W1_RS05840 or WP_000078760.1) or (WP_000078760.1 or A1W1_RS05840 or WP_001513393.1 or WP_000110331.1) | -
ALCD2x: alcohol dehydrogenase (ethanol) | Ethanol + NAD+ ⇌ Acetaldehyde + H+ + NADH | cytosol | 1.1.1.1, 1.1.1.71 | (A1W1_RS14835 or A1W1_RS22940 or A1W1_RS01925 or WP_001362455.1 or A1W1_RS13530 or WP_001058802.1 or A1W1_RS20190 or WP_000645191.1) or (A1W1_RS01925 or A1W1_RS22940 or A1W1_RS14835 or A1W1_RS20190 or WP_001058802.1 or WP_000645191.1 or WP_001362455.1 or A1W1_RS13530) | -
ALDD2x: Aldehyde Dehydrogenase (Acetaldehyde, NAD) | Acetaldehyde + H2O + NAD+ → Acetate + 2 H+ + NADH | cytosol | 1.2.1.3, 1.2.1.5 | WP_001309845.1 or WP_001075682.1 or WP_001065562.1 or WP_000115926.1 or WP_000153502.1 | -
ACS: Acetyl Coenzyme A Synthetase | Acetate + ATP + CoA → Acetyl-CoA + AMP + Diphosphate | cytosol | 6.2.1.1 | WP_000078200.1 or A1W1_RS23900 | -
PDHbr: pyruvate dehydrogenase (dihydrolipoamide) reversible | S-Acetyldihydrolipoamide + CoA ⇌ Acetyl-CoA + dihydrolipoamide | cytosol | 2.3.1.12 | A1W1_RS21545 | -
PDHc: pyruvate dehydrogenase (dihydrolipoamide dehydrogenase) | dihydrolipoamide + NAD+ → H+ + lipoamide + NADH | cytosol | 1.8.1.4 | A1W1_RS21540 or A1W1_RS21540 | -
ALDD8x: aldehyde dehydrogenase D glyceraldehyde NAD | D-Glyceraldehyde + H2O + NAD+ → D-glycerate + 2 H+ + NADH | cytosol | - | WP_000153502.1 or WP_000115926.1 or WP_001065562.1 or WP_001309845.1 or WP_001075682.1 | -
BGLA1: 6-phospho-beta-glucosidase | 6-Phospho-beta-D-glucosyl-(1,4)-D-glucose + H2O → D-Glucose 6-phosphate + D-glucose | cytosol | 3.2.1.86 | (WP_001513393.1 or WP_000110331.1 or A1W1_RS05840 or WP_000078760.1) or (A1W1_RS05840 or WP_000078760.1 or WP_001513393.1 or WP_000110331.1) | -
GALM1r: aldose 1-epimerase (glucose), reversible | beta D-glucose ⇌ D-glucose | cytosol | 5.1.3.3 | (WP_001167544.1 or A1W1_RS17885) or A1W1_RS17870 | -
HEX1: Hexokinase (D-Glucose:ATP) | ATP + D-glucose → ADP + D-Glucose 6-phosphate + H+ | cytosol | 2.7.1.1, 2.7.1.2 | A1W1_RS08330 or WP_000170346.1 | -
ENO: Enolase | D-Glycerate 2-phosphate ⇌ H2O + Phosphoenolpyruvate | cytosol | 4.2.1.11 | 1182689.3.3201_3.peg | -
PYK: Pyruvate Kinase | ADP + H+ + Phosphoenolpyruvate → ATP + Pyruvate | cytosol | 2.7.1.40 | 1182689.3.1961_36.peg or 1182689.3.2148_36.peg | -
LDH_L: L-Lactate Dehydrogenase | L-lactate + NAD+ ⇌ H+ + NADH + Pyruvate | cytosol | 1.1.1.27 | A1W1_RS01845 or A1W1_RS01845 | -
PPS: phosphoenolpyruvate synthase | ATP + H2O + Pyruvate → AMP + 2 H+ + Phosphoenolpyruvate + phosphate | cytosol | 2.7.9.2 | WP_000069361.1 or A1W1_RS12265 | -
FRUK: fructose-1-phosphate kinase | ATP + D-Fructose 1-phosphate → ADP + D-Fructose 1,6-bisphosphate + H+ | cytosol | 2.7.1.56 | ((WP_000091263.1 or A1W1_RS09360) and unknown gene) or (WP_000053399.1 or A1W1_RS17880) | -
G1PPi: Glucose-1-phosphatase, irreversible | D-Glucose 1-phosphate + H2O → D-glucose + phosphate | cytosol | - | A1W1_RS16430 | -
GLGC: glucose-1-phosphate adenylyltransferase | ATP + D-Glucose 1-phosphate + H+ → ADP alpha-D-glucoside(2-) + Diphosphate | cytosol | 2.7.7.27 | unknown gene and (WP_000253975.1 or A1W1_RS02935) | -
HEXb: ATPD-glucose 6-phosphotransferase | ATP + beta D-glucose → ADP + beta-D-glucose 6-phosphate + H+ | cytosol | 2.7.1.1 | WP_000170346.1 or A1W1_RS08330 | -
PEHL: 3-Phospho-D-erythronate hydro-lyase | 3-Phospho-D-erythronate ⇌ H2O + Phosphoenol-4-deoxy-3-tetrulosonate | cytosol | - | WP_001255627.1 or A1W1_RS08885 | -
PFK_2: Phosphofructokinase | ATP + D-Tagatose 6-phosphate → ADP + H+ + D-Tagatose 1,6-biphosphate | cytosol | 2.7.1.11 | (unknown gene and (WP_000091263.1 or A1W1_RS09360)) or A1W1_RS00270 or (A1W1_RS17880 or WP_000053399.1) | -